Pyrimidine metabolism in Borrelia hermsii (strain DAH)
Subsystem of Path2Models BMID000000140647, a genome-scale metabolic model of Borrelia hermsii (strain DAH). It holds 55 reactions and 37 genes.
The model assigns no subsystems; reactions are grouped by the KEGG pathway of their KEGG reaction, so a group may be only a fragment of its pathway. Arrows are two-way because the pipeline did not curate directions.

reaction | equation | compartment | EC | gene rule | PMID
ATP:UMP phosphotransferase | UDP + ADP ⇌ ATP + UMP(2-) | intracellular | 2.7.4.14, 2.7.4.22, 2.7.4.25, 2.7.4.4 | BH0571 or BH0128 or BH0819 or MetaCyc_GJES_572_MONOMER or MetaCyc_GJES_125_MONOMER or MetaCyc_GJES_828_MONOMER | -
ATP:uridine 5'-phosphotransferase | H(+) + ADP + UMP(2-) ⇌ uridine + ATP | intracellular | 2.7.1.48 | BH0015 or MetaCyc_GJES_15_MONOMER | -
UTP:uridine 5'-phosphotransferase | 2 H(+) + UDP + UMP(2-) ⇌ UTP (3-) + uridine | intracellular | 2.7.1.48 | BH0015 | -
GTP:uridine 5'-phosphotransferase | H(+) + uridine + GTP ⇌ H(+) + GDP(2-) + UMP(2-) | intracellular | 2.7.1.48 | BH0015 or MetaCyc_GJES_15_MONOMER | -
GTP:cytidine 5'-phosphotransferase | H(+) + cytidine + GTP ⇌ H(+) + GDP(2-) + CMP | intracellular | 2.7.1.-, 2.7.1.48 | BH0015 | -
ITP:uridine 5'-phosphotransferase | 2 H(+) + UMP(2-) + IDP ⇌ uridine + ITP(3-) | intracellular | 2.7.1.48 | BH0015 | -
ITP:cytidine 5'-phosphotransferase | 2 H(+) + CMP + IDP ⇌ cytidine + ITP(3-) | intracellular | 2.7.1.48 | BH0015 | -
ATP:cytidine 5'-phosphotransferase | H(+) + CMP + ADP ⇌ ATP + cytidine | intracellular | 2.7.1.-, 2.7.1.48, 2.7.1.76 | BH0015 | -
UTP:cytidine 5'-phosphotransferase | 2 H(+) + UDP + CMP ⇌ UTP (3-) + cytidine | intracellular | 2.7.1.48 | BH0015 | -
dATP:cytidine 5'-phosphotransferase | H(+) + CMP + dADP ⇌ dATP + cytidine | intracellular | 2.7.1.48 | BH0015 | -
dGTP:cytidine 5'-phosphotransferase | 2 H(+) + CMP + dGDP ⇌ cytidine + dGTP(3-) | intracellular | 2.7.1.48 | BH0015 | -
dTTP:cytidine 5'-phosphotransferase | 2 H(+) + dTDP + CMP ⇌ cytidine + dTTP(3-) | intracellular | 2.7.1.48 | BH0015 | -
dCTP:cytidine 5'-phosphotransferase | 2 H(+) + CMP + dCDP ⇌ cytidine + dCTP(3-) | intracellular | 2.7.1.48 | BH0015 | -
dUTP:cytidine 5'-phosphotransferase | 2 H(+) + CMP + dUDP ⇌ cytidine + dUTP(3-) | intracellular | 2.7.1.48 | BH0015 | -
Cytidine aminohydrolase | H(+) + H2O + cytidine ⇌ NH4(+) + uridine | intracellular | 3.5.4.5 | BH0618 or MetaCyc_GJES_619_MONOMER | -
UTP:ammonia ligase (ADP-forming) | 2 H(+) + CTP(3-) + ADP + phosphate ⇌ UTP (3-) + NH4(+) + ATP | intracellular | 6.3.4.2 | BH0575 | -
Deoxycytidine aminohydrolase | H(+) + H2O + 2'-deoxycytidine ⇌ NH4(+) + 2'-deoxyuridine | intracellular | 3.5.4.14, 3.5.4.5 | BH0618 | -
ATP:deoxyuridine 5'-phosphotransferase | H(+) + dUMP + ADP ⇌ ATP + 2'-deoxyuridine | intracellular | 2.7.1.21, 2.7.1.76 | BH0791 or MetaCyc_GJES_799_MONOMER | -
deoxyuridine:orthophosphate 2-deoxy-D-ribosyltransferase | 2'-deoxyuridine + phosphate ⇌ uracil + 2-deoxy-alpha-D-ribose 1-phosphate(2-) | intracellular | 2.4.2.1, 2.4.2.2, 2.4.2.23, 2.4.2.4 | - | -
thymidine:phosphate deoxy-alpha-D-ribosyltransferase | thymidine + phosphate ⇌ thymine + 2-deoxy-alpha-D-ribose 1-phosphate(2-) | intracellular | 2.4.2.2, 2.4.2.4 | - | -
uracil hydro-lyase (adding D-ribose 5-phosphate;pseudouridine-5'-phosphate-forming) | H2O + pseudouridine 5'-phosphate(2-) ⇌ uracil + D-ribose 5-phosphate | intracellular | 3.2.-.-, 4.2.1.70 | MetaCyc_GJES_12_MONOMER or MetaCyc_GJES_18_MONOMER or MetaCyc_GJES_126_MONOMER or MetaCyc_GJES_812_MONOMER or MetaCyc_GJES_824_MONOMER | -
Cytosine aminohydrolase | H(+) + H2O + cytosine ⇌ NH4(+) + uracil | intracellular | 3.5.4.1 | - | -
Uridine:phosphate alpha-D-ribosyltransferase | uridine + phosphate ⇌ uracil + alpha-D-ribose 1-phosphate(2-) | intracellular | 2.4.2.2, 2.4.2.3 | - | -
UMP:diphosphate phospho-alpha-D-ribosyltransferase | uracil + 5-phosphoribosyl diphosphate ⇌ diphosphate(3-) + UMP(2-) | intracellular | 2.4.2.9 | - | -
UTP:RNA uridylyltransferase | diphosphate(3-) + A 3'-phosphopolynucleotide ⇌ UTP (3-) + A 3'-phosphopolynucleotide | intracellular | 2.7.7.48, 2.7.7.52, 2.7.7.6 | BH0388 or BH0389 or BH0502 | -
polyribonucleotide:phosphate uridylyltransferase | UDP + A 3'-phosphopolynucleotide ⇌ A 3'-phosphopolynucleotide + phosphate | intracellular | 2.7.7.8 | BH0805 | -
CTP:RNA cytidylyltransferase (DNA-directed) | A 3'-phosphopolynucleotide + CTP(3-) ⇌ diphosphate(3-) + A 3'-phosphopolynucleotide | intracellular | 2.7.7.48, 2.7.7.6 | BH0388 or BH0389 or BH0502 | -
polyribonucleotide:phosphate cytidylyltransferase | CDP + A 3'-phosphopolynucleotide ⇌ A 3'-phosphopolynucleotide + phosphate | intracellular | 2.7.7.8 | BH0805 | -
Deoxycytidine triphosphate:DNA deoxynucleotidyltransferase (DNA-directed) | diphosphate(3-) + DNA ⇌ dCTP(3-) + DNA | intracellular | 2.7.7.7 | BH0438 or BH0455 or BH0461 or BH0548 or BH0579 or BH0765 | -
dCTP:uridine 5'-phosphotransferase | 2 H(+) + dCDP + UMP(2-) ⇌ uridine + dCTP(3-) | intracellular | 2.7.1.48 | BH0015 | -
ATP:dCDP phosphotransferase | H(+) + ATP + dCDP ⇌ dCTP(3-) + ADP | intracellular | 2.7.4.6 | BH0463 or MetaCyc_GJES_462_MONOMER | -
dATP:uridine 5'-phosphotransferase | H(+) + dADP + UMP(2-) ⇌ dATP + uridine | intracellular | 2.7.1.48 | BH0015 | -
dGTP:uridine 5'-phosphotransferase | 2 H(+) + dGDP + UMP(2-) ⇌ uridine + dGTP(3-) | intracellular | 2.7.1.48 | BH0015 | -
dTTP:uridine 5'-phosphotransferase | 2 H(+) + dTDP + UMP(2-) ⇌ uridine + dTTP(3-) | intracellular | 2.7.1.48 | BH0015 | -
deoxythymidine triphosphate:DNA deoxynucleotidyltransferase (DNA-directed) | diphosphate(3-) + DNA ⇌ dTTP(3-) + DNA | intracellular | 2.7.7.7 | BH0438 or BH0455 or BH0461 or BH0548 or BH0579 or BH0765 | -
ATP:dTDP phosphotransferase | H(+) + dTDP + ATP ⇌ dTTP(3-) + ADP | intracellular | 2.7.4.6 | BH0463 or MetaCyc_GJES_462_MONOMER | -
dUTP:uridine 5'-phosphotransferase | 2 H(+) + dUDP + UMP(2-) ⇌ uridine + dUTP(3-) | intracellular | 2.7.1.48 | BH0015 | -
ATP:dUDP phosphotransferase | H(+) + ATP + dUDP ⇌ dUTP(3-) + ADP | intracellular | 2.7.4.6 | BH0463 | -
dUTP nucleotidohydrolase | H2O + dUTP(3-) ⇌ H(+) + diphosphate(3-) + dUMP | intracellular | 3.6.1.19, 3.6.1.23 | BH0247 | -
ATP:dUMP phosphotransferase | dUDP + ADP ⇌ dUMP + ATP | intracellular | 2.7.4.14, 2.7.4.22, 2.7.4.25, 2.7.4.4, 2.7.4.9, 2.7.4.- | BH0793 | -
5,10-Methylenetetrahydrofolate:dUMP C-methyltransferase | (6R)-5,10-methylenetetrahydrofolate + dUMP ⇌ dTMP + dihydrofolate(2-) | intracellular | 2.1.1.45 | - | -
ATP:dTMP phosphotransferase | dTDP + ADP ⇌ dTMP + ATP | intracellular | 2.7.4.12, 2.7.4.9 | BH0793 or MetaCyc_GJES_801_MONOMER | -
ATP:thymidine 5'-phosphotransferase | H(+) + dTMP + ADP ⇌ ATP + thymidine | intracellular | 2.7.1.21 | BH0791 or MetaCyc_GJES_799_MONOMER | -
Uridine triphosphate pyrophosphohydrolase | H(+) + diphosphate(3-) + UMP(2-) ⇌ UTP (3-) + H2O | intracellular | 3.1.3.31, 3.1.4.1, 3.6.1.19, 3.6.1.23, 3.6.1.8, 3.6.1.9 | BH0247 | -
ATP:UDP phosphotransferase | H(+) + UDP + ATP ⇌ UTP (3-) + ADP | intracellular | 2.7.4.6 | BH0463 or MetaCyc_GJES_462_MONOMER | -
UTP:L-glutamine amido-ligase (ADP-forming) | 2 H(+) + CTP(3-) + ADP + L-glutamate + phosphate ⇌ UTP (3-) + H2O + ATP + L-glutamine zwitterion | intracellular | 6.3.4.2 | BH0575 or MetaCyc_GJES_576_MONOMER | -
hydrogen-carbonate:L-glutamine amido-ligase (ADP-forming, carbamate-phosphorylating) | H2O + 2 ATP + L-glutamine zwitterion + bicarbonate ⇌ 2 H(+) + carbamoyl phosphate(2-) + 2 ADP + L-glutamate + phosphate | intracellular | 6.3.5.5 | MetaCyc_GJES_852_MONOMER | -
UTP phosphohydrolase | H(+) + H(+) + UDP + phosphate ⇌ UTP (3-) + H2O | intracellular | 3.1.3.31, 3.1.3.8, 3.6.1.15, 3.6.1.28, 3.6.1.3, 3.6.1.39, 3.6.1.5, 3.6.1.6, 3.6.1.9, 3.6.3.44, 3.6.4.1, 3.6.4.12, 3.6.4.13, 3.6.4.2, 3.6.4.8, 3.6.4.9 | - | -
NADPH:oxidized-thioredoxin oxidoreductase | H(+) + thioredoxin disulfide + NADPH ⇌ thioredoxin + NADP(+) | intracellular | 1.6.4.5, 1.8.1.9 | BH0515 or MetaCyc_GJES_513_MONOMER | -
ATP:dCMP phosphotransferase | dCDP + ADP ⇌ dCMP(2-) + ATP | intracellular | 2.7.4.14, 2.7.4.25, 2.7.4.- | BH0128 or BH0819 or MetaCyc_GJES_125_MONOMER or MetaCyc_GJES_828_MONOMER | -
dCDP nucleotidohydrolase | H2O + dCDP ⇌ H(+) + dCMP(2-) + phosphate | intracellular | 3.6.1.12, 3.6.1.15, 3.6.1.19, 3.6.1.6, 3.6.1.9 | BH0128 or BH0819 | -
ATP:pseudouridine 5'-phosphotransferase | H(+) + pseudouridine 5'-phosphate(2-) + ADP ⇌ ATP + pseudouridine | intracellular | 2.7.1.83 | - | -
ATP:CDP phosphotransferase | H(+) + CDP + ATP ⇌ CTP(3-) + ADP | intracellular | 2.7.4.3, 2.7.4.6 | BH0463 or MetaCyc_GJES_462_MONOMER | -
CTP phosphohydrolase | H2O + CTP(3-) ⇌ H(+) + CDP + phosphate | intracellular | 3.1.3.2, 3.1.3.8, 3.1.4.16, 3.1.4.37, 3.6.1.15, 3.6.1.28, 3.6.1.3, 3.6.1.5, 3.6.1.6, 3.6.1.9, 3.6.3.44, 3.6.4.1, 3.6.4.12, 3.6.4.13, 3.6.4.2, 3.6.4.8, 3.6.4.9 | - | -
ATP:CMP phosphotransferase | CDP + ADP ⇌ ATP + CMP | intracellular | 2.7.4.14, 2.7.4.25, 2.7.4.3 | BH0128 or BH0819 or MetaCyc_GJES_125_MONOMER or MetaCyc_GJES_828_MONOMER | -

Genes: BH0571, BH0128, BH0819, MetaCyc_GJES_572_MONOMER, MetaCyc_GJES_125_MONOMER, MetaCyc_GJES_828_MONOMER, BH0805, BH0388, BH0389, BH0502, BH0463, MetaCyc_GJES_462_MONOMER, BH0575, MetaCyc_GJES_576_MONOMER, BH0015, MetaCyc_GJES_15_MONOMER, BH0618, MetaCyc_GJES_619_MONOMER, BH0515, MetaCyc_GJES_513_MONOMER, BH0438, BH0455, BH0461, BH0548, BH0579, BH0765, BH0793, BH0791, MetaCyc_GJES_799_MONOMER, MetaCyc_GJES_801_MONOMER, BH0247, MetaCyc_GJES_12_MONOMER, MetaCyc_GJES_18_MONOMER, MetaCyc_GJES_126_MONOMER, MetaCyc_GJES_812_MONOMER, MetaCyc_GJES_824_MONOMER, MetaCyc_GJES_852_MONOMER